Oxidative Phosphorylation in Megasphaera micronuciformis F0359
Subsystem of EMBL GEMs Megasphaera micronuciformis F0359, a genome-scale metabolic model of Megasphaera micronuciformis F0359. It holds 5 reactions and 3 genes.
The model file names no subsystems; reactions are grouped by the subsystem or pathway that their identifiers have in BiGG, VMH, KEGG or MetaCyc, so a group may be only a fragment of its pathway.

reaction | equation | compartment | EC | gene rule | PMID
Formate dehydrogenase (quinone-8: 2 protons) | Formate [cytosol] + 3 H+ [cytosol] + Ubiquinone-8 [cytosol] → CO2 [cytosol] + Ubiquinol-8 [cytosol] + 2 H+ [extracellular space] | several | 1.2.2.1 | WP_083801168.1 | -
L-Lactate dehydrogenase (ubiquinone) | L-Lactate + Ubiquinone-8 → Pyruvate + Ubiquinol-8 | cytosol | 1.1.2.3 | WP_006941569.1 | -
L-Lactate dehydrogenase (menaquinone) | L-Lactate + Menaquinone 8 → Menaquinol 8 + Pyruvate | cytosol | 1.1.2.3 | WP_006941569.1 | -
NADPH Quinone Reductase (Ubiquinone-8) | H+ + NADPH + Ubiquinone-8 → NADP+ + Ubiquinol-8 | cytosol | - | WP_006941828.1 | -
NADPH Quinone Reductase (Menaquinone-8) | H+ + Menaquinone 8 + NADPH → Menaquinol 8 + NADP+ | cytosol | - | WP_006941828.1 | -